SRR9220114.asm1 (Gibbons-Lab/2021_microbiome_course_data): Xylan Metabolism
Organism: an organism or community that the file does not name
4 reactions and 1 gene.
The model file names no subsystems; reactions are grouped by the subsystem or pathway that their identifiers have in BiGG, VMH, KEGG or MetaCyc, so a group may be only a fragment of its pathway.

reaction | equation | compartment | EC | gene rule | PMID
GLCURS1: Alpha-glucuronidase, de-branching xylan | H2O + Xylan (4 backbone units, 1 glcur side chain) <=> D-Glucuronate + Xylotetraose | cytosol | - | - | -
XYLOS1: Exo-xylosidase | 3 H2O + Xylotetraose <=> 4 D-Xylose | cytosol | - | k141_272_17 | -
XYLOS2: Exo-xylosidase | 2 H2O + Xylotriose <=> 3 D-Xylose | cytosol | - | k141_272_17 | -
XYLOS3: Exo-xylosidase | H2O + Xylobiose <=> 2 D-Xylose | cytosol | - | k141_272_17 | -